One subsystem of Path2Models BMID000000142005, a genome-scale metabolic model of Myxococcus fulvus (strain ATCC BAA-855 / HW-1): 16 reactions and 19 genes.
The model assigns no subsystems; reactions are grouped by the KEGG pathway of their KEGG reaction, so a group may be only a fragment of its pathway. Arrows are two-way because the pipeline did not curate directions.

reaction | equation | compartment | EC | gene rule | PMID
Biotinyl-5'-AMP:apo-[carboxylase] ligase (AMP-forming) | H(+) + AMP + Holo-[carboxylase] ⇌ biotinyl-5'-AMP + Apo-[carboxylase] | intracellular | 6.3.4.10, 6.3.4.11, 6.3.4.15, 6.3.4.9 | LILAB_28920 | -
biotin:CoA ligase (AMP-forming) | H(+) + ATP + biotin ⇌ diphosphate(3-) + biotinyl-5'-AMP | intracellular | 6.2.1.11, 6.3.4.10, 6.3.4.11, 6.3.4.15, 6.3.4.9 | LILAB_28920 | -
6-Carboxyhyxanoate:CoA ligase (AMP-forming) | diphosphate(3-) + AMP + pimeloyl-CoA(5-) ⇌ CoA + pimelate(2-) + ATP | intracellular | 6.2.1.14 | MetaCyc_GJEO_484_MONOMER | -
dethiobiotin:sulfur sulfurtransferase | 2 H(+) + dethiobiotin(1-) + 2 S-adenosyl-L-methionine + 2 e(-) + a sulfur acceptor ⇌ biotin + 2 5'-deoxyadenosine + 2 L-methionine zwitterion | intracellular | 2.8.1.6 | LILAB_02440 | -
7,8-Diaminononanoate:carbon-dioxide cyclo-ligase | 3 H(+) + dethiobiotin(1-) + ADP + phosphate ⇌ 7,8-diaminononanoate cation + CO(2) + ATP | intracellular | 6.3.3.3 | LILAB_02430 or MetaCyc_GJEO_483_MONOMER | -
6-Carboxyhexanoyl-CoA:L-alanine C-carboxyhexanoyltransferase (decarboxylating) | H(+) + L-alanine zwitterion + pimeloyl-CoA(5-) ⇌ 8-amino-7-oxononanoic acid zwitterion + CoA + CO(2) | intracellular | 2.3.1.47 | LILAB_02435 or MetaCyc_GJEO_484_MONOMER | -
S-Adenosyl-L-methionine:8-amino-7-oxononanoate aminotransferase | 8-amino-7-oxononanoic acid zwitterion + S-adenosyl-L-methionine ⇌ 7,8-diaminononanoate cation + S-adenosyl-4-methylthio-2-oxobutanoate | intracellular | 2.6.1.62 | LILAB_07065 or MetaCyc_GJEO_1404_MONOMER | -
RXN-11484.c | 8-amino-7-oxononanoic acid zwitterion + CO(2) + holo-[acyl-carrier protein] ⇌ Pimelyl-[acyl-carrier protein] + L-alanine zwitterion | intracellular | 2.3.1.47 | LILAB_02435 | -
glutaryl-[acp]-methyl-ester:malonyl-[acyl-carrier protein] C-acyltransferase (decarboxylating) | CO(2) + holo-[acyl-carrier protein] + 3-Ketopimeloyl-[acp] methyl ester ⇌ carboxyacetyl-[acyl-carrier protein] + Glutaryl-[acp] methyl ester | intracellular | 2.3.1.179, 2.3.1.41 | LILAB_10210 or LILAB_11685 or LILAB_13470 or LILAB_31790 | -
glutaryl-[acp]-methyl-ester:NADP+ oxidoreductase | H(+) + NADPH + Enoylglutaryl-[acp] methyl ester ⇌ NADP(+) + Glutaryl-[acp] methyl ester | intracellular | 1.3.1.10 | LILAB_16130 | -
3-hydroxyglutaryl-[acp]-methyl-ester:NADP+ oxidoreductase | H(+) + NADPH + 3-Ketoglutaryl-[acp] methyl ester ⇌ NADP(+) + 3-Hydroxyglutaryl-[acp] methyl ester | intracellular | 1.1.1.100 | LILAB_04135 or LILAB_07680 or LILAB_11935 or LILAB_29975 or LILAB_31800 | -
3-hydroxyglutaryl-[acp]-methyl-ester hydro-lyase | H2O + Enoylglutaryl-[acp] methyl ester ⇌ 3-Hydroxyglutaryl-[acp] methyl ester | intracellular | 4.2.1.59 | LILAB_31575 | -
3-hydroxypimeloyl-[acp]-methyl-ester:NADP+ oxidoreductase | H(+) + NADPH + 3-Ketopimeloyl-[acp] methyl ester ⇌ NADP(+) + 3-Hydroxypimeloyl-[acp] methyl ester | intracellular | 1.1.1.100 | LILAB_04135 or LILAB_07680 or LILAB_11935 or LILAB_29975 or LILAB_31800 | -
3-hydroxypimeloyl-[acp]-methyl-ester hydro-lyase | H2O + Enoylpimeloyl-[acp] methyl ester ⇌ 3-Hydroxypimeloyl-[acp] methyl ester | intracellular | 4.2.1.59 | LILAB_31575 | -
pimelyl-[acyl-carrier protein]-methyl-ester:NADP+ oxidoreductase | H(+) + NADPH + Enoylpimeloyl-[acp] methyl ester ⇌ Pimelyl-[acyl-carrier protein] methyl ester + NADP(+) | intracellular | 1.3.1.10 | LILAB_16130 | -
malonyl-[acyl-carrier protein]-methyl-ester:malonyl-[acyl-carrier protein] C-acyltransferase | CO(2) + holo-[acyl-carrier protein] + 3-Ketoglutaryl-[acp] methyl ester ⇌ carboxyacetyl-[acyl-carrier protein] + Malonyl-[acp] methyl ester | intracellular | 2.3.1.179, 2.3.1.41 | LILAB_10210 or LILAB_11685 or LILAB_13470 or LILAB_31790 | -

Genes: LILAB_28920, LILAB_02440, LILAB_02430, MetaCyc_GJEO_483_MONOMER, LILAB_07065, MetaCyc_GJEO_1404_MONOMER, LILAB_02435, MetaCyc_GJEO_484_MONOMER, LILAB_04135, LILAB_07680, LILAB_11935, LILAB_29975, LILAB_31800, LILAB_31575, LILAB_16130, LILAB_10210, LILAB_11685, LILAB_13470, LILAB_31790

Subsystem: Biotin metabolism